Path2Models BMID000000141875: Glycerophospholipid metabolism
Organism: Pseudomonas putida (strain KT2440)
19 reactions and 40 genes.
The model assigns no subsystems; reactions are grouped by the KEGG pathway of their KEGG reaction, so a group may be only a fragment of its pathway. Arrows are two-way because the pipeline did not curate directions.

reaction | equation | compartment | EC | gene rule | PMID
CDP-diacylglycerol:L-serine 3-phosphatidyltransferase | H(+) + CMP + 3-sn-phosphatidyl-L-serine <=> a CDP-diacylglycerol + L-serine | intracellular | 2.7.8.8 | PP_0731 or PP_3664 or PP_4677 or MetaCyc_GIXO_762_MONOMER or MetaCyc_GIXO_4769_MONOMER or MetaCyc_GIXO_3740_MONOMER | -
CTP:phosphatidate cytidyltransferase | H(+) + diphosphate(3-) + a CDP-diacylglycerol <=> H(+) + a 1,2-diacylglycerol-3-phosphate + CTP(3-) | intracellular | 2.7.7.41 | PP_1596 or MetaCyc_GIXO_1637_MONOMER | -
acyl-CoA:1-acyl-sn-glycerol-3-phosphate 2-O-acyltransferase | a 1,2-diacylglycerol-3-phosphate + CoA <=> 1-acyl-sn-glycerol 3-phosphate + acyl-CoA | intracellular | 2.3.1.51 | PP_0058 or PP_0923 or PP_1844 or MetaCyc_GIXO_1889_MONOMER | -
acyl-CoA:sn-glycerol-3-phosphate 1-O-acyltransferase | CoA + 1-acyl-sn-glycerol 3-phosphate <=> acyl-CoA + sn-glycerol 3-phosphate(2-) | intracellular | 2.3.1.15 | PP_0391 or PP_1520 or PP_1912 or MetaCyc_GIXO_402_MONOMER or MetaCyc_GIXO_1963_MONOMER or MetaCyc_GIXO_1561_MONOMER | -
sn-Glycero-3-phosphoethanolamine glycerophosphohydrolase | H2O + sn-glycero-3-phosphoethanolamine zwitterion <=> H(+) + ethanolamine + sn-glycerol 3-phosphate(2-) | intracellular | 3.1.4.2, 3.1.4.46 | PP_2152 | -
ethanolamine ammonia-lyase (acetaldehyde-forming) | NH4(+) + acetaldehyde <=> ethanolamine | intracellular | 4.3.1.7 | PP_0542 or PP_0543 or MetaCyc_GIXO_561_MONOMER or MetaCyc_GIXO_560_MONOMER | -
L-1-phosphatidylethanolamine:L-serine phosphatidyltransferase | ethanolamine + 3-sn-phosphatidyl-L-serine <=> sn-glycero-3-phosphoethanolamine zwitterion + L-serine | intracellular | 2.7.8.29 | PP_4908 | -
Phsophatidyl-L-serine carboxy-lyase | H(+) + 3-sn-phosphatidyl-L-serine <=> CO(2) + sn-glycero-3-phosphoethanolamine zwitterion | intracellular | 4.1.1.65 | PP_4908 or MetaCyc_GIXO_5004_MONOMER | -
sn-Glycerol-3-phosphate:NAD+ 2-oxidoreductase | H(+) + NADH(2-) + glycerone phosphate <=> sn-glycerol 3-phosphate(2-) + NAD(+) | intracellular | 1.1.1.261, 1.1.1.8, 1.1.1.94 | PP_4169 | -
sn-Glycerol-3-phosphate:NADP+ 2-oxidoreductase | H(+) + NADPH + glycerone phosphate <=> NADP(+) + sn-glycerol 3-phosphate(2-) | intracellular | 1.1.1.261, 1.1.1.94 | PP_4169 or MetaCyc_GIXO_4249_MONOMER | -
sn-Glycerol-3-phosphate:(acceptor) 2-oxidoreductase | H(+) + sn-glycerol 3-phosphate(2-) + FAD <=> H(+) + FADH2 + glycerone phosphate | intracellular | 1.1.5.3, 1.1.99.5 | PP_1073 | -
Phosphatidylglycerophosphate phosphohydrolase | H2O + 3-(3-sn-phosphatidyl)-sn-glycerol 1-phosphate <=> sn-glycerol 3-phosphate(2-) + phosphate | intracellular | 3.1.3.27 | PP_0520 or MetaCyc_GIXO_538_MONOMER | -
sn-Glycero-3-phosphocholine glycerophosphohydrolase | H2O + L-alpha-glycerophosphocholine <=> H(+) + sn-glycerol 3-phosphate(2-) + choline | intracellular | 3.1.4.2, 3.1.4.46 | PP_2152 | -
CDP-diacylglycerol:sn-glycerol-3-phosphate 3-phosphatidyltransferase | H(+) + CMP + 3-(3-sn-phosphatidyl)-sn-glycerol 1-phosphate <=> a CDP-diacylglycerol + sn-glycerol 3-phosphate(2-) | intracellular | 2.7.8.5 | PP_4097 or MetaCyc_GIXO_4177_MONOMER | -
CDP-diacylglycerol:phosphatidylglycerol 3-phosphatidyltransferase | H(+) + CMP + a cardiolipin <=> a CDP-diacylglycerol + sn-glycerol 3-phosphate(2-) | intracellular | 2.7.8.-, 2.7.8.5 | PP_3264 or PP_5364 or MetaCyc_GIXO_5460_MONOMER | -
R07390 | alditol + a cardiolipin <=> 2 sn-glycerol 3-phosphate(2-) | intracellular | 2.7.8.- | PP_3264 or PP_5364 or MetaCyc_GIXO_3340_MONOMER or MetaCyc_GIXO_5460_MONOMER | -
ATP:1,2-diacylglycerol 3-phosphotransferase | H(+) + a 1,2-diacylglycerol-3-phosphate + ADP <=> ATP + 1,2-diacyl-sn-glycerol | intracellular | 2.7.1.107 | PP_1636 or PP_2973 or MetaCyc_GIXO_1677_MONOMER or MetaCyc_GIXO_3049_MONOMER | -
1,2-diacyl-sn-glycerol 3-phosphate phosphohydrolase | 1,2-diacyl-sn-glycerol + phosphate <=> a 1,2-diacylglycerol-3-phosphate + H2O | intracellular | 3.1.3.4, 3.1.3.81 | PP_1636 or PP_2973 | -
CTP:1,2-diacyl-sn-glycerol 3-phosphotransferase | H(+) + a 1,2-diacylglycerol-3-phosphate + CDP <=> 1,2-diacyl-sn-glycerol + CTP(3-) | intracellular | 2.7.1.174 | PP_1636 or PP_2973 | -